Path2Models BMID000000142017: Taurine and hypotaurine metabolism
Organism: Clostridium kluyveri (strain ATCC 8527 / DSM 555 / NCIMB 10680)
5 reactions and 15 genes.
The model assigns no subsystems; reactions are grouped by the KEGG pathway of their KEGG reaction, so a group may be only a fragment of its pathway. Arrows are two-way because the pipeline did not curate directions.

1. L-Alanine:NAD+ oxidoreductase (deaminating), EC 1.4.1.1
   H2O + L-alanine zwitterion + NAD(+) <=> H(+) + NADH(2-) + NH4(+) + pyruvate  (intracellular)
   Genes: CKL_0660

2. L-glutamate:NAD+ oxidoreductase (deaminating), EC 1.4.1.2, 1.4.1.3, 1.4.1.4
   H2O + NAD(+) + L-glutamate <=> H(+) + NADH(2-) + NH4(+) + 2-oxoglutarate  (intracellular)
   Genes: CKL_3050 or CKL_0460 or CKL_0889 or CKL_1451 or CKL_1570 or CKL_1619 or CKL_1620 or MetaCyc_GJF1_3043_MONOMER

3. taurine:2-oxoglutarate aminotransferase, EC 2.6.1.55
   2-oxoglutarate + taurine <=> sulfoacetaldehyde + L-glutamate  (intracellular)
   Genes: CKL_2404

4. acetyl-CoA:phosphate acetyltransferase, EC 2.3.1.8
   CoA + acetyl phosphate(2-) <=> acetyl-CoA(4-) + phosphate  (intracellular)
   Genes: CKL_0846 or CKL_1390 or MetaCyc_GJF1_1390_MONOMER

5. ATP:acetate phosphotransferase, EC 2.7.2.1, 2.7.2.15
   acetyl phosphate(2-) + ADP <=> acetate + ATP  (intracellular)
   Genes: CKL_1391 or MetaCyc_GJF1_1391_MONOMER

Genes: CKL_0660, CKL_0846, CKL_1390, MetaCyc_GJF1_1390_MONOMER, CKL_1391, MetaCyc_GJF1_1391_MONOMER, CKL_2404, CKL_3050, CKL_0460, CKL_0889, CKL_1451, CKL_1570, CKL_1619, CKL_1620, MetaCyc_GJF1_3043_MONOMER